154288.73 (emmamglass/ProbioticsAndWomensHealth): Sulfur metabolism
Organism: Turicibacter sanguinis
3 reactions and 6 genes.
The model file names no subsystems; reactions are grouped by the subsystem or pathway that their identifiers have in BiGG, VMH, KEGG or MetaCyc, so a group may be only a fragment of its pathway.
Identifiers like pca:Pcar_1558 are KEGG genes, often of other species, which seem to stand in for this genome's matching genes.

- 3-phosphoadenylylsulfate + H2O -> Phosphate + APS in the cytosol. 3'-Phospho-5'-Adenylyl Sulfate 3'-Phosphohydrolase (EC 3.1.3.7), encoded by pca:Pcar_1558 or tsg:HLK68_01150 or tsg:HLK68_07085 or ehl:EHLA_1109.
- Alkanesulfonate + O2 + FMNH2 <-> H2O + FMN + Sulfite + RCHO in the cytosol. alkanesulfonate, reduced-FMN:oxygen oxidoreductase (EC 1.14.14.5), encoded by pam:PANA_1376.
- 6 H+ + Sulfite + 6 Reducedferredoxin <-> 3 H2O + H2S + 6 Oxidizedferredoxin in the cytosol. Sulfite Reductase (Ferredoxin) (EC 1.8.7.1), encoded by tsg:HLK68_02340.

Genes: pca:Pcar_1558, tsg:HLK68_01150, tsg:HLK68_07085, ehl:EHLA_1109, tsg:HLK68_02340, pam:PANA_1376